heme b biosynthesis V (aerobic) in an organism or community that the file does not name
Subsystem of TRUNC_100 (petemeng/metagenomics-best-practices), a genome-scale metabolic model of an organism or community that the file does not name. It holds 5 reactions and 3 genes.

- Fe2+ + Protoporphyrin ⇌ 2 H+ + Heme in the cytosol. protoheme ferro-lyase (protoporphyrin-forming) (EC 4.98.1.1), encoded by TRUNC_100__k141_50134_46.
- 4 H+ + UroporphyrinogenIII → 4 CO2 + CoproporphyrinogenIII in the cytosol. Uroporphyrinogen-III carboxy-lyase (EC 4.1.1.37), encoded by TRUNC_100__k141_23338_47. KEGG R03197; MetaNetX MNXR105140.
- 2 H+ + O2 + CoproporphyrinogenIII → 2 CO2 + 2 H2O + ProtoporphyrinogenIX in the cytosol. Coproporphyrinogen:oxygen oxidoreductase(decarboxylating) (EC 1.3.3.3), encoded by TRUNC_100__k141_32645_5. KEGG R03220; MetaNetX MNXR96880.
- 2 H+ + 2 O2 + CoproporphyrinogenIII → 2 CO2 + 2 H2O2 + ProtoporphyrinogenIX in the cytosol. coproporphyrinogen oxidase (EC 1.3.3.3), encoded by TRUNC_100__k141_32645_5.
- 4 H+ + UroporphyrinogenI → 4 CO2 + CoproporphyrinogenI in the cytosol. Uroporphyrinogen I carboxy-lyase (EC 4.1.1.37), encoded by TRUNC_100__k141_23338_47. KEGG R04972; MetaNetX MNXR105141.